Lipoic acid metabolism - Rhodococcus pyridinivorans TG9
KEGG pathway rby00785
Organism: Rhodococcus pyridinivorans TG9 (Prokaryotes > Bacteria > Actinomycetota > Rhodococcus)
Projected from a reference pathway through KEGG orthologs, so not all of it need apply to this organism.
Class: Metabolism > Metabolism of cofactors and vitamins

[Pyruvate oxidation, pyruvate => acetyl-CoA (module M00307, complete in this genome)]
1. Pyruvate + Thiamin diphosphate => 2-(alpha-Hydroxyethyl)thiamine diphosphate. Pyruvate + Thiamin diphosphate <=> 2-(alpha-Hydroxyethyl)thiamine diphosphate + CO2 (R00014, EC 1.2.4.1). Catalysed by pyruvate dehydrogenase E1 component: aceE (CEJ39_16995).
2. 2-(alpha-Hydroxyethyl)thiamine diphosphate + Enzyme N6-(lipoyl)lysine <=> [Dihydrolipoyllysine-residue acetyltransferase] S-acetyldihydrolipoyllysine + Thiamin diphosphate (R03270, EC 1.2.4.1). Catalysed by pyruvate dehydrogenase E1 component: aceE.
3. [Dihydrolipoyllysine-residue acetyltransferase] S-acetyldihydrolipoyllysine => Acetyl-CoA + Enzyme N6-(dihydrolipoyl)lysine. Acetyl-CoA + Enzyme N6-(dihydrolipoyl)lysine <=> CoA + [Dihydrolipoyllysine-residue acetyltransferase] S-acetyldihydrolipoyllysine (R02569, EC 2.3.1.12). Catalysed by pyruvate dehydrogenase E2 component (dihydrolipoyllysine-residue acetyltransferase): sucB (CEJ39_16690).
- Alternative to steps 1-3: Pyruvate => Acetyl-CoA. Pyruvate + CoA + NAD+ <=> Acetyl-CoA + CO2 + NADH + H+ (R00209, EC 1.2.1.104). Catalysed by pyruvate dehydrogenase E1 component: aceE; dihydrolipoyl dehydrogenase: lpdA (CEJ39_20725); pyruvate dehydrogenase E2 component (dihydrolipoyllysine-residue acetyltransferase): sucB.
4. Enzyme N6-(dihydrolipoyl)lysine <=> Enzyme N6-(lipoyl)lysine. Enzyme N6-(dihydrolipoyl)lysine + NAD+ <=> Enzyme N6-(lipoyl)lysine + NADH + H+ (R07618, EC 1.8.1.4). Catalysed by dihydrolipoyl dehydrogenase: lpdA.

[Lipoic acid biosynthesis, plants and bacteria, octanoyl-ACP => dihydrolipoyl-E2/H (module M00881, complete in this genome)]
1. Octanoyl-[acp] => [Lipoyl-carrier protein E2]-N6-octanoyl-L-lysine. Octanoyl-[acp] + Lipoyl-carrier protein E2 <=> [Lipoyl-carrier protein E2]-N6-octanoyl-L-lysine + Acyl-carrier protein (R12427, EC 2.3.1.181). Catalysed by lipoyl(octanoyl) transferase: CEJ39_16695.
2. [Lipoyl-carrier protein E2]-N6-octanoyl-L-lysine => Enzyme N6-(dihydrolipoyl)lysine. [Lipoyl-carrier protein E2]-N6-octanoyl-L-lysine + [Fe-S] cluster scaffold protein carrying a [4Fe-4S]2+ cluster + 2 S-Adenosyl-L-methionine + 2 Reduced [2Fe-2S] ferredoxin + 8 H+ <=> Enzyme N6-(dihydrolipoyl)lysine + [Fe-S] cluster scaffold protein + 2 Hydrogen sulfide + 4 Fe2+ + 2 L-Methionine + 2 5'-Deoxyadenosine + 2 Oxidized [2Fe-2S] ferredoxin (R12423, EC 2.8.1.8). Catalysed by lipoyl synthase: lipA (CEJ39_16700).
3. From the substrate of step 1: Octanoyl-[acp] => [Glycine cleavage system H]-N6-octanoyl-L-lysine. Octanoyl-[acp] + Glycine cleavage system H <=> [Glycine cleavage system H]-N6-octanoyl-L-lysine + Acyl-carrier protein (R12428, EC 2.3.1.181). Catalysed by lipoyl(octanoyl) transferase: CEJ39_16695.
4. [Glycine cleavage system H]-N6-octanoyl-L-lysine => Dihydrolipoylprotein. [Glycine cleavage system H]-N6-octanoyl-L-lysine + [Fe-S] cluster scaffold protein carrying a [4Fe-4S]2+ cluster + 2 S-Adenosyl-L-methionine + 2 Reduced [2Fe-2S] ferredoxin + 8 H+ <=> Dihydrolipoylprotein + [Fe-S] cluster scaffold protein + 2 Hydrogen sulfide + 4 Fe2+ + 2 L-Methionine + 2 5'-Deoxyadenosine + 2 Oxidized [2Fe-2S] ferredoxin (R12424, EC 2.8.1.8). Catalysed by lipoyl synthase: lipA.

[Glycine cleavage system (module M00621, complete in this genome)]
1. Glycine + Lipoylprotein <=> [Protein]-S8-aminomethyldihydrolipoyllysine + CO2 (R03425, EC 1.4.4.2). Catalysed by glycine cleavage system P protein (glycine dehydrogenase): gcvP (CEJ39_15290).
2. [Protein]-S8-aminomethyldihydrolipoyllysine + Tetrahydrofolate <=> Dihydrolipoylprotein + 5,10-Methylenetetrahydrofolate + Ammonia (R04125, EC 2.1.2.10). Catalysed by glycine cleavage system T protein (aminomethyltransferase): gcvT (CEJ39_16680).
3. Dihydrolipoylprotein <=> Lipoylprotein. Dihydrolipoylprotein + NAD+ <=> Lipoylprotein + NADH + H+ (R03815, EC 1.8.1.4). Catalysed by dihydrolipoyl dehydrogenase: lpdA.
4. From the substrate of step 2: Glycine + Tetrahydrofolate => Ammonia + 5,10-Methylenetetrahydrofolate. Glycine + Tetrahydrofolate + NAD+ <=> 5,10-Methylenetetrahydrofolate + Ammonia + CO2 + NADH + H+ (R01221, EC 1.4.1.27). Catalysed by glycine cleavage system P protein (glycine dehydrogenase): gcvP; dihydrolipoyl dehydrogenase: lpdA; glycine cleavage system T protein (aminomethyltransferase): gcvT; glycine cleavage system H protein: gcvH (CEJ39_15315).

[Further reactions]
- Links Enzyme N6-(dihydrolipoyl)lysine + 2-Methylpropanoyl-CoA and [Dihydrolipoyllysine-residue (2-methylpropanoyl)transferase] S-(2-methylpropanoyl)dihydrolipoyllysine. 2-Methylpropanoyl-CoA + Enzyme N6-(dihydrolipoyl)lysine <=> CoA + [Dihydrolipoyllysine-residue (2-methylpropanoyl)transferase] S-(2-methylpropanoyl)dihydrolipoyllysine (R02662, EC 2.3.1.168). Catalysed by 2-oxoisovalerate dehydrogenase E2 component (dihydrolipoyl transacylase): CEJ39_10315.
- Links Enzyme N6-(dihydrolipoyl)lysine + (S)-2-Methylbutanoyl-CoA and [Dihydrolipoyllysine-residue (2-methylpropanoyl)transferase] S-(2-methylbutanoyl)dihydrolipoyllysine. (S)-2-Methylbutanoyl-CoA + Enzyme N6-(dihydrolipoyl)lysine <=> CoA + [Dihydrolipoyllysine-residue (2-methylpropanoyl)transferase] S-(2-methylbutanoyl)dihydrolipoyllysine (R03174, EC 2.3.1.168). Catalysed by 2-oxoisovalerate dehydrogenase E2 component (dihydrolipoyl transacylase): CEJ39_10315.
- Links Enzyme N6-(dihydrolipoyl)lysine + 3-Methylbutanoyl-CoA and [Dihydrolipoyllysine-residue (2-methylpropanoyl)transferase] S-(3-methylbutanoyl)dihydrolipoyllysine. 3-Methylbutanoyl-CoA + Enzyme N6-(dihydrolipoyl)lysine <=> CoA + [Dihydrolipoyllysine-residue (2-methylpropanoyl)transferase] S-(3-methylbutanoyl)dihydrolipoyllysine (R04097, EC 2.3.1.168). Catalysed by 2-oxoisovalerate dehydrogenase E2 component (dihydrolipoyl transacylase): CEJ39_10315.
- 2-Oxoglutarate + Thiamin diphosphate => 3-Carboxy-1-hydroxypropyl-ThPP. 2-Oxoglutarate + Thiamin diphosphate <=> 3-Carboxy-1-hydroxypropyl-ThPP + CO2 (R00621, EC 1.2.4.2). Catalysed by multifunctional 2-oxoglutarate metabolism enzyme: CEJ39_09295.
- 3-Carboxy-1-hydroxypropyl-ThPP + Enzyme N6-(lipoyl)lysine <=> [Dihydrolipoyllysine-residue succinyltransferase] S-succinyldihydrolipoyllysine + Thiamin diphosphate (R03316, EC 1.2.4.2). Catalysed by multifunctional 2-oxoglutarate metabolism enzyme: CEJ39_09295.
- Links Thiamin diphosphate + 3-Methyl-2-oxobutanoic acid and 2-Methyl-1-hydroxypropyl-ThPP. 3-Methyl-2-oxobutanoic acid + Thiamin diphosphate <=> 2-Methyl-1-hydroxypropyl-ThPP + CO2 (R07599, EC 1.2.4.4). Catalysed by 2-oxoisovalerate dehydrogenase E1 component subunit alpha: pdhA (CEJ39_10325); 2-oxoisovalerate dehydrogenase E1 component subunit beta: CEJ39_10320; 2-oxoisovalerate dehydrogenase E1 component: CEJ39_22355.
- Links 2-Methyl-1-hydroxypropyl-ThPP + Enzyme N6-(lipoyl)lysine and Thiamin diphosphate + [Dihydrolipoyllysine-residue (2-methylpropanoyl)transferase] S-(2-methylpropanoyl)dihydrolipoyllysine. 2-Methyl-1-hydroxypropyl-ThPP + Enzyme N6-(lipoyl)lysine <=> [Dihydrolipoyllysine-residue (2-methylpropanoyl)transferase] S-(2-methylpropanoyl)dihydrolipoyllysine + Thiamin diphosphate (R07600, EC 1.2.4.4). Catalysed by 2-oxoisovalerate dehydrogenase E1 component subunit alpha: pdhA; 2-oxoisovalerate dehydrogenase E1 component subunit beta: CEJ39_10320; 2-oxoisovalerate dehydrogenase E1 component: CEJ39_22355.
- Links Thiamin diphosphate + 4-Methyl-2-oxopentanoate and 3-Methyl-1-hydroxybutyl-ThPP. 4-Methyl-2-oxopentanoate + Thiamin diphosphate <=> 3-Methyl-1-hydroxybutyl-ThPP + CO2 (R07601, EC 1.2.4.4). Catalysed by 2-oxoisovalerate dehydrogenase E1 component subunit alpha: pdhA; 2-oxoisovalerate dehydrogenase E1 component subunit beta: CEJ39_10320; 2-oxoisovalerate dehydrogenase E1 component: CEJ39_22355.
- Links 3-Methyl-1-hydroxybutyl-ThPP + Enzyme N6-(lipoyl)lysine and Thiamin diphosphate + [Dihydrolipoyllysine-residue (2-methylpropanoyl)transferase] S-(3-methylbutanoyl)dihydrolipoyllysine. 3-Methyl-1-hydroxybutyl-ThPP + Enzyme N6-(lipoyl)lysine <=> [Dihydrolipoyllysine-residue (2-methylpropanoyl)transferase] S-(3-methylbutanoyl)dihydrolipoyllysine + Thiamin diphosphate (R07602, EC 1.2.4.4). Catalysed by 2-oxoisovalerate dehydrogenase E1 component subunit alpha: pdhA; 2-oxoisovalerate dehydrogenase E1 component subunit beta: CEJ39_10320; 2-oxoisovalerate dehydrogenase E1 component: CEJ39_22355.
- Links Thiamin diphosphate + (S)-3-Methyl-2-oxopentanoic acid and 2-Methyl-1-hydroxybutyl-ThPP. (S)-3-Methyl-2-oxopentanoic acid + Thiamin diphosphate <=> 2-Methyl-1-hydroxybutyl-ThPP + CO2 (R07603, EC 1.2.4.4). Catalysed by 2-oxoisovalerate dehydrogenase E1 component subunit alpha: pdhA; 2-oxoisovalerate dehydrogenase E1 component subunit beta: CEJ39_10320; 2-oxoisovalerate dehydrogenase E1 component: CEJ39_22355.
- Links 2-Methyl-1-hydroxybutyl-ThPP + Enzyme N6-(lipoyl)lysine and Thiamin diphosphate + [Dihydrolipoyllysine-residue (2-methylpropanoyl)transferase] S-(2-methylbutanoyl)dihydrolipoyllysine. 2-Methyl-1-hydroxybutyl-ThPP + Enzyme N6-(lipoyl)lysine <=> [Dihydrolipoyllysine-residue (2-methylpropanoyl)transferase] S-(2-methylbutanoyl)dihydrolipoyllysine + Thiamin diphosphate (R07604, EC 1.2.4.4). Catalysed by 2-oxoisovalerate dehydrogenase E1 component subunit alpha: pdhA; 2-oxoisovalerate dehydrogenase E1 component subunit beta: CEJ39_10320; 2-oxoisovalerate dehydrogenase E1 component: CEJ39_22355.
- [Dihydrolipoyllysine-residue succinyltransferase] S-succinyldihydrolipoyllysine => Succinyl-CoA + Enzyme N6-(dihydrolipoyl)lysine. Succinyl-CoA + Enzyme N6-(dihydrolipoyl)lysine <=> CoA + [Dihydrolipoyllysine-residue succinyltransferase] S-succinyldihydrolipoyllysine (R02570, EC 2.3.1.61). Catalysed by multifunctional 2-oxoglutarate metabolism enzyme: CEJ39_09295.

[Modules complete in this genome]
- Glycine cleavage system (M00621)
- Pyruvate oxidation, pyruvate => acetyl-CoA (M00307)
- Lipoic acid biosynthesis, plants and bacteria, octanoyl-ACP => dihydrolipoyl-E2/H (M00881)
